Glycerolipid metabolism in Saccharomyces cerevisiae S288C (part 1 of 2)
Subsystem of The Consensus Genome-Scale Metabolic Model of Yeast (hongzhonglu/digital_cell_course), a genome-scale metabolic model of Saccharomyces cerevisiae S288C. It holds 176 reactions and 21 genes.

1. alcohol dehydrogenase (glycerol, NADP), EC 1.1.1.-, 1.1.1.21
   D-glyceraldehyde + H+ + NADPH => glycerol + NADP(+)  (cytoplasm)
   Genes: YPR1 [YDR368W] or GRE3 [YHR104W]
   Evidence: PMID 12210903

2. glycerol kinase, EC 2.7.1.30
   ATP + glycerol => ADP + glycerol 3-phosphate + H+  (cytoplasm)
   Genes: GUT1 [YHL032C]

3. glycerol-3-phosphatase, EC 3.1.3.21
   glycerol 3-phosphate + H2O => glycerol + phosphate  (cytoplasm)
   Genes: GPP2 [YER062C] or GPP1 [YIL053W]

4. dihydroxyacetone kinase, EC 2.7.1.28, 2.7.1.29
   ATP + glycerone => ADP + dihydroxyacetone phosphate + H+  (cytoplasm)
   Genes: DAK2 [YFL053W] or DAK1 [YML070W]

5. glycerol-3-phosphate acyltransferase (16:0), ER membrane, EC 2.3.1.15, 2.3.1.42
   2 H+ + palmitoyl-CoA + glycerol 3-phosphate => coenzyme A + 1-acyl-sn-glycerol 3-phosphate (16:0)  (endoplasmic reticulum membrane)
   Genes: SCT1 [YBL011W] or GPT2 [YKR067W]
   Evidence: PMID 22345606
   Note: model.S(1281,1000) curated (PR #222)

6. 1-acyl-sn-glycerol-3-phosphate acyltransferase (1-16:0, 2-16:1), ER membrane, EC 2.3.1.23, 2.3.1.51
   palmitoleoyl-CoA(4-) + 1-acyl-sn-glycerol 3-phosphate (16:0) => coenzyme A + phosphatidate (1-16:0, 2-16:1)  (endoplasmic reticulum membrane)
   Genes: ALE1 [YOR175C]
   Evidence: PMID 22345606

7. 1-acyl-sn-glycerol-3-phosphate acyltransferase (1-16:0, 2-18:1), ER membrane, EC 2.3.1.23, 2.3.1.51
   oleoyl-CoA + 1-acyl-sn-glycerol 3-phosphate (16:0) => coenzyme A + phosphatidate (1-16:0, 2-18:1)  (endoplasmic reticulum membrane)
   Genes: SLC1 [YDL052C] or ALE1 [YOR175C]
   Evidence: PMID 22345606

8. glycerol-3-phosphate acyltransferase (16:1), ER membrane, EC 2.3.1.15, 2.3.1.42
   2 H+ + palmitoleoyl-CoA(4-) + glycerol 3-phosphate => coenzyme A + 1-acyl-sn-glycerol 3-phosphate (16:1)  (endoplasmic reticulum membrane)
   Genes: SCT1 [YBL011W] or GPT2 [YKR067W]
   Evidence: PMID 22345606
   Note: model.S(1281,1001) curated (PR #222)

9. 1-acyl-sn-glycerol-3-phosphate acyltransferase (1-16:1, 2-16:1), ER membrane, EC 2.3.1.23, 2.3.1.51
   palmitoleoyl-CoA(4-) + 1-acyl-sn-glycerol 3-phosphate (16:1) => coenzyme A + phosphatidate (1-16:1, 2-16:1)  (endoplasmic reticulum membrane)
   Genes: ALE1 [YOR175C]
   Evidence: PMID 22345606

10. PA phosphatase (1-16:1, 2-16:1), ER membrane, EC 3.1.3.4
   H2O + phosphatidate (1-16:1, 2-16:1) => 2 H+ + phosphate + diglyceride (1-16:1, 2-16:1)  (endoplasmic reticulum membrane)
   Genes: PAH1 [YMR165C]
   Evidence: PMID 22345606
   Note: model.S(1281,1038) curated (PR #222)

11. diacylglycerol acyltransferase (1-16:1, 2-16:1, 3-16:0), ER membrane, EC 2.3.1.20, 2.3.1.22, 2.3.1.26
   palmitoyl-CoA + diglyceride (1-16:1, 2-16:1) => coenzyme A + triglyceride (1-16:1, 2-16:1, 3-16:0)  (endoplasmic reticulum membrane)
   Genes: ARE1 [YCR048W] or ARE2 [YNR019W] or DGA1 [YOR245C]
   Evidence: PMID 22345606

12. diacylglycerol acyltransferase (1-16:1, 2-16:1, 3-16:1), ER membrane, EC 2.3.1.20, 2.3.1.22, 2.3.1.26
   palmitoleoyl-CoA(4-) + diglyceride (1-16:1, 2-16:1) => coenzyme A + triglyceride (1-16:1, 2-16:1, 3-16:1)  (endoplasmic reticulum membrane)
   Genes: ARE1 [YCR048W] or ARE2 [YNR019W] or DGA1 [YOR245C]
   Evidence: PMID 22345606

13. diacylglycerol acyltransferase (1-16:1, 2-16:1, 3-18:0), ER membrane, EC 2.3.1.20, 2.3.1.22, 2.3.1.26
   stearoyl-CoA + diglyceride (1-16:1, 2-16:1) => coenzyme A + triglyceride (1-16:1, 2-16:1, 3-18:0)  (endoplasmic reticulum membrane)
   Genes: ARE1 [YCR048W] or ARE2 [YNR019W] or DGA1 [YOR245C]
   Evidence: PMID 22345606

14. diacylglycerol acyltransferase (1-16:1, 2-16:1, 3-18:1), ER membrane, EC 2.3.1.20, 2.3.1.22, 2.3.1.26
   oleoyl-CoA + diglyceride (1-16:1, 2-16:1) => coenzyme A + triglyceride (1-16:1, 2-16:1, 3-18:1)  (endoplasmic reticulum membrane)
   Genes: ARE1 [YCR048W] or ARE2 [YNR019W] or DGA1 [YOR245C]
   Evidence: PMID 22345606

15. 1-acyl-sn-glycerol-3-phosphate acyltransferase (1-16:1, 2-18:1), ER membrane, EC 2.3.1.23, 2.3.1.51
   oleoyl-CoA + 1-acyl-sn-glycerol 3-phosphate (16:1) => coenzyme A + phosphatidate (1-16:1, 2-18:1)  (endoplasmic reticulum membrane)
   Genes: SLC1 [YDL052C] or ALE1 [YOR175C]
   Evidence: PMID 22345606

16. glycerol-3-phosphate acyltransferase (18:0), ER membrane, EC 2.3.1.15, 2.3.1.42
   2 H+ + stearoyl-CoA + glycerol 3-phosphate => coenzyme A + 1-acyl-sn-glycerol 3-phosphate (18:0)  (endoplasmic reticulum membrane)
   Genes: GPT2 [YKR067W]
   Evidence: PMID 22345606
   Note: model.S(1281,1002) curated (PR #222)

17. 1-acyl-sn-glycerol-3-phosphate acyltransferase (1-18:0, 2-16:1), ER membrane, EC 2.3.1.23, 2.3.1.51
   palmitoleoyl-CoA(4-) + 1-acyl-sn-glycerol 3-phosphate (18:0) => coenzyme A + phosphatidate (1-18:0, 2-16:1)  (endoplasmic reticulum membrane)
   Genes: ALE1 [YOR175C]
   Evidence: PMID 22345606

18. 1-acyl-sn-glycerol-3-phosphate acyltransferase (1-18:0, 2-18:1), ER membrane, EC 2.3.1.23, 2.3.1.51
   oleoyl-CoA + 1-acyl-sn-glycerol 3-phosphate (18:0) => coenzyme A + phosphatidate (1-18:0, 2-18:1)  (endoplasmic reticulum membrane)
   Genes: SLC1 [YDL052C] or ALE1 [YOR175C]
   Evidence: PMID 22345606

19. glycerol-3-phosphate acyltransferase (18:1), ER membrane, EC 2.3.1.15, 2.3.1.42
   2 H+ + oleoyl-CoA + glycerol 3-phosphate => coenzyme A + 1-acyl-sn-glycerol 3-phosphate (18:1)  (endoplasmic reticulum membrane)
   Genes: GPT2 [YKR067W]
   Evidence: PMID 22345606
   Note: model.S(1281,1003) curated (PR #222)

20. 1-acyl-sn-glycerol-3-phosphate acyltransferase (1-18:1, 2-16:1), ER membrane, EC 2.3.1.23, 2.3.1.51
   palmitoleoyl-CoA(4-) + 1-acyl-sn-glycerol 3-phosphate (18:1) => coenzyme A + phosphatidate (1-18:1, 2-16:1)  (endoplasmic reticulum membrane)
   Genes: ALE1 [YOR175C]
   Evidence: PMID 22345606

21. 1-acyl-sn-glycerol-3-phosphate acyltransferase (1-18:1, 2-18:1), ER membrane, EC 2.3.1.23, 2.3.1.51
   oleoyl-CoA + 1-acyl-sn-glycerol 3-phosphate (18:1) => coenzyme A + phosphatidate (1-18:1, 2-18:1)  (endoplasmic reticulum membrane)
   Genes: SLC1 [YDL052C] or ALE1 [YOR175C]
   Evidence: PMID 22345606

22. dihydroxyacetone phosphate acyltransferase (16:0), ER membrane, EC 2.3.1.15, 2.3.1.42
   2 H+ + palmitoyl-CoA + dihydroxyacetone phosphate => coenzyme A + acylglycerone phosphate (16:0)  (endoplasmic reticulum membrane)
   Genes: SCT1 [YBL011W] or GPT2 [YKR067W]
   Evidence: PMID 22345606
   Note: model.S(1281,1004) curated (PR #222)

23. dihydroxyacetone phosphate acyltransferase (16:1), ER membrane, EC 2.3.1.15, 2.3.1.42
   2 H+ + palmitoleoyl-CoA(4-) + dihydroxyacetone phosphate => coenzyme A + acylglycerone phosphate (16:1)  (endoplasmic reticulum membrane)
   Genes: SCT1 [YBL011W] or GPT2 [YKR067W]
   Evidence: PMID 22345606
   Note: model.S(1281,1005) curated (PR #222)

24. dihydroxyacetone phosphate acyltransferase (18:0), ER membrane, EC 2.3.1.15, 2.3.1.42
   2 H+ + stearoyl-CoA + dihydroxyacetone phosphate => coenzyme A + acylglycerone phosphate (18:0)  (endoplasmic reticulum membrane)
   Genes: GPT2 [YKR067W]
   Evidence: PMID 22345606
   Note: model.S(1281,1006) curated (PR #222)

25. dihydroxyacetone phosphate acyltransferase (18:1), ER membrane, EC 2.3.1.15, 2.3.1.42
   2 H+ + oleoyl-CoA + dihydroxyacetone phosphate => coenzyme A + acylglycerone phosphate (18:1)  (endoplasmic reticulum membrane)
   Genes: GPT2 [YKR067W]
   Evidence: PMID 22345606
   Note: model.S(1281,1007) curated (PR #222)

26. glycerol-3-phosphate acyltransferase (16:0), lipid particle, EC 2.3.1.15, 2.3.1.42
   glycerol 3-phosphate [lipid particle] + 2 H+ [endoplasmic reticulum membrane] + palmitoyl-CoA [lipid particle] => coenzyme A [lipid particle] + 1-acyl-sn-glycerol 3-phosphate (16:0) [lipid particle]
   Genes: GPT2 [YKR067W]
   Evidence: PMID 22345606
   Note: model.S(1281,1008) curated (PR #222)

27. 1-acyl-sn-glycerol-3-phosphate acyltransferase (1-16:0, 2-18:1), lipid particle, EC 2.3.1.51, 3.1.1.3
   oleoyl-CoA + 1-acyl-sn-glycerol 3-phosphate (16:0) => coenzyme A + phosphatidate (1-16:0, 2-18:1)  (lipid particle)
   Genes: SLC1 [YDL052C] or TGL4 [YKR089C] or TGL5 [YOR081C]
   Evidence: PMID 22345606

28. glycerol-3-phosphate acyltransferase (16:1), lipid particle, EC 2.3.1.15, 2.3.1.42
   glycerol 3-phosphate [lipid particle] + 2 H+ [endoplasmic reticulum membrane] + palmitoleoyl-CoA(4-) [lipid particle] => coenzyme A [lipid particle] + 1-acyl-sn-glycerol 3-phosphate (16:1) [lipid particle]
   Genes: GPT2 [YKR067W]
   Evidence: PMID 22345606
   Note: model.S(1281,1009) curated (PR #222)

29. 1-acyl-sn-glycerol-3-phosphate acyltransferase (1-16:1, 2-18:1), lipid particle, EC 2.3.1.51, 3.1.1.3
   oleoyl-CoA + 1-acyl-sn-glycerol 3-phosphate (16:1) => coenzyme A + phosphatidate (1-16:1, 2-18:1)  (lipid particle)
   Genes: SLC1 [YDL052C] or TGL4 [YKR089C] or TGL5 [YOR081C]
   Evidence: PMID 22345606

30. glycerol-3-phosphate acyltransferase (18:0), lipid particle, EC 2.3.1.15, 2.3.1.42
   glycerol 3-phosphate [lipid particle] + 2 H+ [endoplasmic reticulum membrane] + stearoyl-CoA [lipid particle] => coenzyme A [lipid particle] + 1-acyl-sn-glycerol 3-phosphate (18:0) [lipid particle]
   Genes: GPT2 [YKR067W]
   Evidence: PMID 22345606
   Note: model.S(1281,1010) curated (PR #222)

31. 1-acyl-sn-glycerol-3-phosphate acyltransferase (1-18:0, 2-18:1), lipid particle, EC 2.3.1.51, 3.1.1.3
   oleoyl-CoA + 1-acyl-sn-glycerol 3-phosphate (18:0) => coenzyme A + phosphatidate (1-18:0, 2-18:1)  (lipid particle)
   Genes: SLC1 [YDL052C] or TGL4 [YKR089C] or TGL5 [YOR081C]
   Evidence: PMID 22345606

32. glycerol-3-phosphate acyltransferase (18:1), lipid particle, EC 2.3.1.15, 2.3.1.42
   glycerol 3-phosphate [lipid particle] + 2 H+ [endoplasmic reticulum membrane] + oleoyl-CoA [lipid particle] => coenzyme A [lipid particle] + 1-acyl-sn-glycerol 3-phosphate (18:1) [lipid particle]
   Genes: GPT2 [YKR067W]
   Evidence: PMID 22345606
   Note: model.S(1281,1011) curated (PR #222)

33. 1-acyl-sn-glycerol-3-phosphate acyltransferase (1-18:1, 2-18:1), lipid particle, EC 2.3.1.51, 3.1.1.3
   oleoyl-CoA + 1-acyl-sn-glycerol 3-phosphate (18:1) => coenzyme A + phosphatidate (1-18:1, 2-18:1)  (lipid particle)
   Genes: SLC1 [YDL052C] or TGL4 [YKR089C] or TGL5 [YOR081C]
   Evidence: PMID 22345606

34. dihydroxyacetone phosphate acyltransferase (16:0), lipid particle, EC 2.3.1.15, 2.3.1.42
   dihydroxyacetone phosphate + 2 H+ + palmitoyl-CoA => coenzyme A + acylglycerone phosphate (16:0)  (lipid particle)
   Genes: GPT2 [YKR067W]
   Evidence: PMID 22345606
   Note: model.S(605,1012) curated (PR #222)

35. dihydroxyacetone phosphate acyltransferase (16:1), lipid particle, EC 2.3.1.15, 2.3.1.42
   dihydroxyacetone phosphate + 2 H+ + palmitoleoyl-CoA(4-) => coenzyme A + acylglycerone phosphate (16:1)  (lipid particle)
   Genes: GPT2 [YKR067W]
   Evidence: PMID 22345606
   Note: model.S(605,1013) curated (PR #222)

36. dihydroxyacetone phosphate acyltransferase (18:0), lipid particle, EC 2.3.1.15, 2.3.1.42
   dihydroxyacetone phosphate + 2 H+ + stearoyl-CoA => coenzyme A + acylglycerone phosphate (18:0)  (lipid particle)
   Genes: GPT2 [YKR067W]
   Evidence: PMID 22345606
   Note: model.S(605,1014) curated (PR #222)

37. dihydroxyacetone phosphate acyltransferase (18:1), lipid particle, EC 2.3.1.15, 2.3.1.42
   dihydroxyacetone phosphate + 2 H+ + oleoyl-CoA => coenzyme A + acylglycerone phosphate (18:1)  (lipid particle)
   Genes: GPT2 [YKR067W]
   Evidence: PMID 22345606
   Note: model.S(605,1015) curated (PR #222)

38. diacylglycerol acyltransferase (1-16:0, 2-16:1, 3-16:0), ER membrane, EC 2.3.1.20, 2.3.1.22, 2.3.1.26
   palmitoyl-CoA + diglyceride (1-16:0, 2-16:1) => coenzyme A + triglyceride (1-16:0, 2-16:1, 3-16:0)  (endoplasmic reticulum membrane)
   Genes: ARE1 [YCR048W] or ARE2 [YNR019W] or DGA1 [YOR245C]
   Evidence: PMID 22345606

39. diacylglycerol acyltransferase (1-16:0, 2-18:1, 3-16:0), ER membrane, EC 2.3.1.20, 2.3.1.22, 2.3.1.26
   palmitoyl-CoA + diglyceride (1-16:0, 2-18:1) => coenzyme A + triglyceride (1-16:0, 2-18:1, 3-16:0)  (endoplasmic reticulum membrane)
   Genes: ARE1 [YCR048W] or ARE2 [YNR019W] or DGA1 [YOR245C]
   Evidence: PMID 22345606

40. diacylglycerol acyltransferase (1-16:1, 2-18:1, 3-16:0), ER membrane, EC 2.3.1.20, 2.3.1.22, 2.3.1.26
   palmitoyl-CoA + diglyceride (1-16:1, 2-18:1) => coenzyme A + triglyceride (1-16:1, 2-18:1, 3-16:0)  (endoplasmic reticulum membrane)
   Genes: ARE1 [YCR048W] or ARE2 [YNR019W] or DGA1 [YOR245C]
   Evidence: PMID 22345606

41. diacylglycerol acyltransferase (1-18:0, 2-16:1, 3-16:0), ER membrane, EC 2.3.1.20, 2.3.1.22, 2.3.1.26
   palmitoyl-CoA + diglyceride (1-18:0, 2-16:1) => coenzyme A + triglyceride (1-18:0, 2-16:1, 3-16:0)  (endoplasmic reticulum membrane)
   Genes: ARE1 [YCR048W] or ARE2 [YNR019W] or DGA1 [YOR245C]
   Evidence: PMID 22345606

42. diacylglycerol acyltransferase (1-18:0, 2-18:1, 3-16:0), ER membrane, EC 2.3.1.20, 2.3.1.22, 2.3.1.26
   palmitoyl-CoA + diglyceride (1-18:0, 2-18:1) => coenzyme A + triglyceride (1-18:0, 2-18:1, 3-16:0)  (endoplasmic reticulum membrane)
   Genes: ARE1 [YCR048W] or ARE2 [YNR019W] or DGA1 [YOR245C]
   Evidence: PMID 22345606

43. diacylglycerol acyltransferase (1-18:1, 2-16:1, 3-16:0), ER membrane, EC 2.3.1.20, 2.3.1.22, 2.3.1.26
   palmitoyl-CoA + diglyceride (1-18:1, 2-16:1) => coenzyme A + triglyceride (1-18:1, 2-16:1, 3-16:0)  (endoplasmic reticulum membrane)
   Genes: ARE1 [YCR048W] or ARE2 [YNR019W] or DGA1 [YOR245C]
   Evidence: PMID 22345606

44. diacylglycerol acyltransferase (1-18:1, 2-18:1, 3-16:0), ER membrane, EC 2.3.1.20, 2.3.1.22, 2.3.1.26
   palmitoyl-CoA + diglyceride (1-18:1, 2-18:1) => coenzyme A + triglyceride (1-18:1, 2-18:1, 3-16:0)  (endoplasmic reticulum membrane)
   Genes: ARE1 [YCR048W] or ARE2 [YNR019W] or DGA1 [YOR245C]
   Evidence: PMID 22345606

45. diacylglycerol acyltransferase (1-16:0, 2-16:1, 3-16:1), ER membrane, EC 2.3.1.20, 2.3.1.22, 2.3.1.26
   palmitoleoyl-CoA(4-) + diglyceride (1-16:0, 2-16:1) => coenzyme A + triglyceride (1-16:0, 2-16:1, 3-16:1)  (endoplasmic reticulum membrane)
   Genes: ARE1 [YCR048W] or ARE2 [YNR019W] or DGA1 [YOR245C]
   Evidence: PMID 22345606

46. diacylglycerol acyltransferase (1-16:0, 2-18:1, 3-16:1), ER membrane, EC 2.3.1.20, 2.3.1.22, 2.3.1.26
   palmitoleoyl-CoA(4-) + diglyceride (1-16:0, 2-18:1) => coenzyme A + triglyceride (1-16:0, 2-18:1, 3-16:1)  (endoplasmic reticulum membrane)
   Genes: ARE1 [YCR048W] or ARE2 [YNR019W] or DGA1 [YOR245C]
   Evidence: PMID 22345606

47. diacylglycerol acyltransferase (1-16:1, 2-18:1, 3-16:1), ER membrane, EC 2.3.1.20, 2.3.1.22, 2.3.1.26
   palmitoleoyl-CoA(4-) + diglyceride (1-16:1, 2-18:1) => coenzyme A + triglyceride (1-16:1, 2-18:1, 3-16:1)  (endoplasmic reticulum membrane)
   Genes: ARE1 [YCR048W] or ARE2 [YNR019W] or DGA1 [YOR245C]
   Evidence: PMID 22345606

48. diacylglycerol acyltransferase (1-18:0, 2-16:1, 3-16:1), ER membrane, EC 2.3.1.20, 2.3.1.22, 2.3.1.26
   palmitoleoyl-CoA(4-) + diglyceride (1-18:0, 2-16:1) => coenzyme A + triglyceride (1-18:0, 2-16:1, 3-16:1)  (endoplasmic reticulum membrane)
   Genes: ARE1 [YCR048W] or ARE2 [YNR019W] or DGA1 [YOR245C]
   Evidence: PMID 22345606

49. diacylglycerol acyltransferase (1-18:0, 2-18:1, 3-16:1), ER membrane, EC 2.3.1.20, 2.3.1.22, 2.3.1.26
   palmitoleoyl-CoA(4-) + diglyceride (1-18:0, 2-18:1) => coenzyme A + triglyceride (1-18:0, 2-18:1, 3-16:1)  (endoplasmic reticulum membrane)
   Genes: ARE1 [YCR048W] or ARE2 [YNR019W] or DGA1 [YOR245C]
   Evidence: PMID 22345606

50. diacylglycerol acyltransferase (1-18:1, 2-16:1, 3-16:1), ER membrane, EC 2.3.1.20, 2.3.1.22, 2.3.1.26
   palmitoleoyl-CoA(4-) + diglyceride (1-18:1, 2-16:1) => coenzyme A + triglyceride (1-18:1, 2-16:1, 3-16:1)  (endoplasmic reticulum membrane)
   Genes: ARE1 [YCR048W] or ARE2 [YNR019W] or DGA1 [YOR245C]
   Evidence: PMID 22345606

51. diacylglycerol acyltransferase (1-18:1, 2-18:1, 3-16:1), ER membrane, EC 2.3.1.20, 2.3.1.22, 2.3.1.26
   palmitoleoyl-CoA(4-) + diglyceride (1-18:1, 2-18:1) => coenzyme A + triglyceride (1-18:1, 2-18:1, 3-16:1)  (endoplasmic reticulum membrane)
   Genes: ARE1 [YCR048W] or ARE2 [YNR019W] or DGA1 [YOR245C]
   Evidence: PMID 22345606

52. diacylglycerol acyltransferase (1-16:0, 2-16:1, 3-18:0), ER membrane, EC 2.3.1.20, 2.3.1.22, 2.3.1.26
   stearoyl-CoA + diglyceride (1-16:0, 2-16:1) => coenzyme A + triglyceride (1-16:0, 2-16:1, 3-18:0)  (endoplasmic reticulum membrane)
   Genes: ARE1 [YCR048W] or ARE2 [YNR019W] or DGA1 [YOR245C]
   Evidence: PMID 22345606

53. diacylglycerol acyltransferase (1-16:0, 2-18:1, 3-18:0), ER membrane, EC 2.3.1.20, 2.3.1.22, 2.3.1.26
   stearoyl-CoA + diglyceride (1-16:0, 2-18:1) => coenzyme A + triglyceride (1-16:0, 2-18:1, 3-18:0)  (endoplasmic reticulum membrane)
   Genes: ARE1 [YCR048W] or ARE2 [YNR019W] or DGA1 [YOR245C]
   Evidence: PMID 22345606

54. diacylglycerol acyltransferase (1-16:1, 2-18:1, 3-18:0), ER membrane, EC 2.3.1.20, 2.3.1.22, 2.3.1.26
   stearoyl-CoA + diglyceride (1-16:1, 2-18:1) => coenzyme A + triglyceride (1-16:1, 2-18:1, 3-18:0)  (endoplasmic reticulum membrane)
   Genes: ARE1 [YCR048W] or ARE2 [YNR019W] or DGA1 [YOR245C]
   Evidence: PMID 22345606

55. diacylglycerol acyltransferase (1-18:0, 2-16:1, 3-18:0), ER membrane, EC 2.3.1.20, 2.3.1.22, 2.3.1.26
   stearoyl-CoA + diglyceride (1-18:0, 2-16:1) => coenzyme A + triglyceride (1-18:0, 2-16:1, 3-18:0)  (endoplasmic reticulum membrane)
   Genes: ARE1 [YCR048W] or ARE2 [YNR019W] or DGA1 [YOR245C]
   Evidence: PMID 22345606

56. diacylglycerol acyltransferase (1-18:0, 2-18:1, 3-18:0), ER membrane, EC 2.3.1.20, 2.3.1.22, 2.3.1.26
   stearoyl-CoA + diglyceride (1-18:0, 2-18:1) => coenzyme A + triglyceride (1-18:0, 2-18:1, 3-18:0)  (endoplasmic reticulum membrane)
   Genes: ARE1 [YCR048W] or ARE2 [YNR019W] or DGA1 [YOR245C]
   Evidence: PMID 22345606

57. diacylglycerol acyltransferase (1-18:1, 2-16:1, 3-18:0), ER membrane, EC 2.3.1.20, 2.3.1.22, 2.3.1.26
   stearoyl-CoA + diglyceride (1-18:1, 2-16:1) => coenzyme A + triglyceride (1-18:1, 2-16:1, 3-18:0)  (endoplasmic reticulum membrane)
   Genes: ARE1 [YCR048W] or ARE2 [YNR019W] or DGA1 [YOR245C]
   Evidence: PMID 22345606

58. diacylglycerol acyltransferase (1-18:1, 2-18:1, 3-18:0), ER membrane, EC 2.3.1.20, 2.3.1.22, 2.3.1.26
   stearoyl-CoA + diglyceride (1-18:1, 2-18:1) => coenzyme A + triglyceride (1-18:1, 2-18:1, 3-18:0)  (endoplasmic reticulum membrane)
   Genes: ARE1 [YCR048W] or ARE2 [YNR019W] or DGA1 [YOR245C]
   Evidence: PMID 22345606

59. diacylglycerol acyltransferase (1-16:0, 2-16:1, 3-18:1), ER membrane, EC 2.3.1.20, 2.3.1.22, 2.3.1.26
   oleoyl-CoA + diglyceride (1-16:0, 2-16:1) => coenzyme A + triglyceride (1-16:0, 2-16:1, 3-18:1)  (endoplasmic reticulum membrane)
   Genes: ARE1 [YCR048W] or ARE2 [YNR019W] or DGA1 [YOR245C]
   Evidence: PMID 22345606

60. diacylglycerol acyltransferase (1-16:0, 2-18:1, 3-18:1), ER membrane, EC 2.3.1.20, 2.3.1.22, 2.3.1.26
   oleoyl-CoA + diglyceride (1-16:0, 2-18:1) => coenzyme A + triglyceride (1-16:0, 2-18:1, 3-18:1)  (endoplasmic reticulum membrane)
   Genes: ARE1 [YCR048W] or ARE2 [YNR019W] or DGA1 [YOR245C]
   Evidence: PMID 22345606

61. diacylglycerol acyltransferase (1-16:1, 2-18:1, 3-18:1), ER membrane, EC 2.3.1.20, 2.3.1.22, 2.3.1.26
   oleoyl-CoA + diglyceride (1-16:1, 2-18:1) => coenzyme A + triglyceride (1-16:1, 2-18:1, 3-18:1)  (endoplasmic reticulum membrane)
   Genes: ARE1 [YCR048W] or ARE2 [YNR019W] or DGA1 [YOR245C]
   Evidence: PMID 22345606

62. diacylglycerol acyltransferase (1-18:0, 2-16:1, 3-18:1), ER membrane, EC 2.3.1.20, 2.3.1.22, 2.3.1.26
   oleoyl-CoA + diglyceride (1-18:0, 2-16:1) => coenzyme A + triglyceride (1-18:0, 2-16:1, 3-18:1)  (endoplasmic reticulum membrane)
   Genes: ARE1 [YCR048W] or ARE2 [YNR019W] or DGA1 [YOR245C]
   Evidence: PMID 22345606

63. diacylglycerol acyltransferase (1-18:0, 2-18:1, 3-18:1), ER membrane, EC 2.3.1.20, 2.3.1.22, 2.3.1.26
   oleoyl-CoA + diglyceride (1-18:0, 2-18:1) => coenzyme A + triglyceride (1-18:0, 2-18:1, 3-18:1)  (endoplasmic reticulum membrane)
   Genes: ARE1 [YCR048W] or ARE2 [YNR019W] or DGA1 [YOR245C]
   Evidence: PMID 22345606

64. diacylglycerol acyltransferase (1-18:1, 2-16:1, 3-18:1), ER membrane, EC 2.3.1.20, 2.3.1.22, 2.3.1.26
   oleoyl-CoA + diglyceride (1-18:1, 2-16:1) => coenzyme A + triglyceride (1-18:1, 2-16:1, 3-18:1)  (endoplasmic reticulum membrane)
   Genes: ARE1 [YCR048W] or ARE2 [YNR019W] or DGA1 [YOR245C]
   Evidence: PMID 22345606

65. diacylglycerol acyltransferase (1-18:1, 2-18:1, 3-18:1), ER membrane, EC 2.3.1.20, 2.3.1.22, 2.3.1.26
   oleoyl-CoA + diglyceride (1-18:1, 2-18:1) => coenzyme A + triglyceride (1-18:1, 2-18:1, 3-18:1)  (endoplasmic reticulum membrane)
   Genes: ARE1 [YCR048W] or ARE2 [YNR019W] or DGA1 [YOR245C]
   Evidence: PMID 22345606

66. PC phospholipase A2 (1-16:0, 2-16:1), lipid particle, EC 3.1.1.3
   H2O + phosphatidylcholine (1-16:0, 2-16:1) => H+ + palmitoleate + 1-acylglycerophosphocholine (16:0)  (lipid particle)
   Genes: TGL4 [YKR089C]
   Evidence: PMID 22345606

67. PC phospholipase A2 (1-16:1, 2-16:1), lipid particle, EC 3.1.1.3
   H2O + phosphatidylcholine (1-16:1, 2-16:1) => H+ + palmitoleate + 1-acylglycerophosphocholine (16:1)  (lipid particle)
   Genes: TGL4 [YKR089C]
   Evidence: PMID 22345606

68. PC phospholipase A2 (1-18:0, 2-16:1), lipid particle, EC 3.1.1.3
   H2O + phosphatidylcholine (1-18:0, 2-16:1) => H+ + palmitoleate + 1-acylglycerophosphocholine (18:0)  (lipid particle)
   Genes: TGL4 [YKR089C]
   Evidence: PMID 22345606

69. PC phospholipase A2 (1-18:1, 2-16:1), lipid particle, EC 3.1.1.3
   H2O + phosphatidylcholine (1-18:1, 2-16:1) => H+ + palmitoleate + 1-acylglycerophosphocholine (18:1)  (lipid particle)
   Genes: TGL4 [YKR089C]
   Evidence: PMID 22345606

70. PC phospholipase A2 (1-16:0, 2-18:1), lipid particle, EC 3.1.1.3
   H2O + phosphatidylcholine (1-16:0, 2-18:1) => H+ + oleate + 1-acylglycerophosphocholine (16:0)  (lipid particle)
   Genes: TGL4 [YKR089C]
   Evidence: PMID 22345606

71. PC phospholipase A2 (1-16:1, 2-18:1), lipid particle, EC 3.1.1.3
   H2O + phosphatidylcholine (1-16:1, 2-18:1) => H+ + oleate + 1-acylglycerophosphocholine (16:1)  (lipid particle)
   Genes: TGL4 [YKR089C]
   Evidence: PMID 22345606

72. PC phospholipase A2 (1-18:0, 2-18:1), lipid particle, EC 3.1.1.3
   H2O + phosphatidylcholine (1-18:0, 2-18:1) => H+ + oleate + 1-acylglycerophosphocholine (18:0)  (lipid particle)
   Genes: TGL4 [YKR089C]
   Evidence: PMID 22345606

73. PC phospholipase A2 (1-18:1, 2-18:1), lipid particle, EC 3.1.1.3
   H2O + phosphatidylcholine (1-18:1, 2-18:1) => H+ + oleate + 1-acylglycerophosphocholine (18:1)  (lipid particle)
   Genes: TGL4 [YKR089C]
   Evidence: PMID 22345606

74. PE phospholipase A2 (1-16:0, 2-16:1), lipid particle, EC 3.1.1.3
   H2O + phosphatidylethanolamine (1-16:0, 2-16:1) => H+ + palmitoleate + 1-acylglycerophosphoethanolamine (16:0)  (lipid particle)
   Genes: TGL4 [YKR089C]
   Evidence: PMID 22345606

75. lysoPE (1-16:0) oleoyl-CoA acyltransferase, lipid particle, EC 3.1.1.3
   oleoyl-CoA + 1-acylglycerophosphoethanolamine (16:0) => coenzyme A + phosphatidylethanolamine (1-16:0, 2-18:1)  (lipid particle)
   Genes: TGL3 [YMR313C]
   Evidence: PMID 20016004

76. PE phospholipase A2 (1-16:0, 2-18:1), lipid particle, EC 3.1.1.3
   H2O + phosphatidylethanolamine (1-16:0, 2-18:1) => H+ + oleate + 1-acylglycerophosphoethanolamine (16:0)  (lipid particle)
   Genes: TGL4 [YKR089C]
   Evidence: PMID 22345606

77. PE phospholipase A2 (1-16:1, 2-16:1), lipid particle, EC 3.1.1.3
   H2O + phosphatidylethanolamine (1-16:1, 2-16:1) => H+ + palmitoleate + 1-acylglycerophosphoethanolamine (16:1)  (lipid particle)
   Genes: TGL4 [YKR089C]
   Evidence: PMID 22345606

78. lysoPE (1-16:1) oleoyl-CoA acyltransferase, lipid particle, EC 3.1.1.3
   oleoyl-CoA + 1-acylglycerophosphoethanolamine (16:1) => coenzyme A + phosphatidylethanolamine (1-16:1, 2-18:1)  (lipid particle)
   Genes: TGL3 [YMR313C]
   Evidence: PMID 20016004

79. PE phospholipase A2 (1-16:1, 2-18:1), lipid particle, EC 3.1.1.3
   H2O + phosphatidylethanolamine (1-16:1, 2-18:1) => H+ + oleate + 1-acylglycerophosphoethanolamine (16:1)  (lipid particle)
   Genes: TGL4 [YKR089C]
   Evidence: PMID 22345606

80. PE phospholipase A2 (1-18:0, 2-16:1), lipid particle, EC 3.1.1.3
   H2O + phosphatidylethanolamine (1-18:0, 2-16:1) => H+ + palmitoleate + 1-acylglycerophosphoethanolamine (18:0)  (lipid particle)
   Genes: TGL4 [YKR089C]
   Evidence: PMID 22345606

81. lysoPE (1-18:0) oleoyl-CoA acyltransferase, lipid particle, EC 3.1.1.3
   oleoyl-CoA + 1-acylglycerophosphoethanolamine (18:0) => coenzyme A + phosphatidylethanolamine (1-18:0, 2-18:1)  (lipid particle)
   Genes: TGL3 [YMR313C]
   Evidence: PMID 20016004

82. PE phospholipase A2 (1-18:0, 2-18:1), lipid particle, EC 3.1.1.3
   H2O + phosphatidylethanolamine (1-18:0, 2-18:1) => H+ + oleate + 1-acylglycerophosphoethanolamine (18:0)  (lipid particle)
   Genes: TGL4 [YKR089C]
   Evidence: PMID 22345606

83. PE phospholipase A2 (1-18:1, 2-16:1), lipid particle, EC 3.1.1.3
   H2O + phosphatidylethanolamine (1-18:1, 2-16:1) => H+ + palmitoleate + 1-acylglycerophosphoethanolamine (18:1)  (lipid particle)
   Genes: TGL4 [YKR089C]
   Evidence: PMID 22345606